One subsystem of 140.36 (emmamglass/PATHGENN), a genome-scale metabolic model of Borrelia hermsii: 18 reactions and 19 genes.
The model file names no subsystems; reactions are grouped by the subsystem or pathway that their identifiers have in BiGG, VMH, KEGG or MetaCyc, so a group may be only a fragment of its pathway.
Identifiers like bhr:BH0658 are KEGG genes, often of other species, which seem to stand in for this genome's matching genes.

reaction | equation | compartment | EC | gene rule | PMID
2-Phospho-D-glycerate 2,3-phosphomutase | 3-Phosphoglycerate ⇌ 2-Phospho-D-glycerate | cytosol | 5.4.2.1, 5.4.2.11, 5.4.2.12 | bhr:BH0658 | -
14-3-2-protein | 2-Phospho-D-glycerate ⇌ H2O + Phosphoenolpyruvate | cytosol | 4.2.1.11 | bhr:BH0337 | -
ATP:pyruvate 2-O-phosphotransferase | ADP + Phosphoenolpyruvate + H+ ⇌ ATP + Pyruvate | cytosol | 2.7.1.40 | bhr:BH0348 | -
(S)-Lactate:NAD+ oxidoreductase | L-Lactate + NAD ⇌ NADH + Pyruvate + H+ | cytosol | 1.1.1.27 | bhi:L283_00420 | -
ATP:alpha-D-glucose 6-phosphotransferase | ALPHA-D-GLUCOSE + ATP ⇌ ADP + H+ + 6-O-phosphonato-alpha-D-glucopyranose | cytosol | 2.7.1.1, 2.7.1.2 | plw:D5F53_09795 or bce:BC0441 or myl:C3E77_01360 | -
RXN-6182 | 6-O-phosphonato-alpha-D-glucopyranose ⇌ 6-O-phosphonato-beta-D-fructofuranose | cytosol | 5.3.1.9 | bhr:BH0730 or bcw:Q7M_741 | -
6-phosphofructokinase | ATP + 6-O-phosphonato-beta-D-fructofuranose ⇌ 1,6-di-O-phosphonato-beta-D-fructofuranose + ADP + H+ | cytosol | 2.7.1.11 | bhr:BH0727 | -
1,6-Diphosphofructose aldolase | 1,6-di-O-phosphonato-beta-D-fructofuranose ⇌ Glycerone-phosphate + Glyceraldehyde3-phosphate | cytosol | 4.1.2.13 | bhr:BH0445 | -
Triosephosphate Isomerase | Glyceraldehyde3-phosphate ⇌ Glycerone-phosphate | cytosol | 5.3.1.1 | bhr:BH0055 | -
3-phosphoglyceraldehyde dehydrogenase | NAD + Glyceraldehyde3-phosphate + Phosphate ⇌ NADH + 1,3-Bisphospho-D-glycerate + H+ | cytosol | 1.2.1.12, 1.2.1.59 | bhr:BH0057 | -
3-PGK | ATP + 3-Phosphoglycerate ⇌ ADP + 1,3-Bisphospho-D-glycerate | cytosol | 2.7.2.3 | bhr:BH0056 | -
Protein-N(pai)-phosphohistidine:sugar N(pai)-phosphotransferase | Protein N-pros-phosphohistidine + ALPHA-D-GLUCOSE ⇌ Protein histidine + 6-O-phosphonato-alpha-D-glucopyranose | cytosol | 2.7.1.69 | bhi:L283_00565 or bhr:BH0559 or bhr:BH0645 | -
Protein-N(pai)-phosphohistidine:sugar N(pai)-phosphotransferase | Salicin + Protein N-pros-phosphohistidine ⇌ Salicin-6P + Protein histidine | cytosol | 2.7.1.69 | bhr:BH0559 | -
Protein-N(pai)-phosphohistidine:sugar N(pai)-phosphotransferase | Ursin + Protein N-pros-phosphohistidine ⇌ Arbutin-6P + Protein histidine | cytosol | 2.7.1.69 | bhr:BH0559 | -
Glucokinase | beta-D-Glucose + ATP ⇌ ADP + H+ + beta-D-Glucose 6-phosphate | cytosol | 2.7.1.1, 2.7.1.2 | plw:D5F53_09795 or bce:BC0441 or myl:C3E77_01360 | -
Glucose-6-Phosphate Isomerase | D-glucose-6-phosphate ⇌ beta-D-Glucose 6-phosphate | cytosol | 5.1.3.15, 5.3.1.9 | bhr:BH0730 or bcw:Q7M_741 | -
Glucose-6-Phosphate Isomerase | beta-D-Glucose 6-phosphate ⇌ D-fructose-6-phosphate | cytosol | 5.3.1.9 | bhr:BH0730 or bcw:Q7M_741 | -
Phosphoglucomutase | Glucose-1-phosphate ⇌ D-glucose-6-phosphate | cytosol | 5.4.2.2, 5.4.2.5 | stur:STURON_00823 or bhr:BH0004 | -

Subsystem: Glycolysis / Gluconeogenesis